miBC2022_Pumilibacter_muris_CLA_AA_M08-draft (thh32/MiMiC2): alkane oxidation
Organism: an organism or community that the file does not name
25 reactions and 1 gene.

reaction | equation | compartment | EC | gene rule | PMID
2,5-dioxopentanoate:NADP+ 5-oxidoreductase | H2O + NADP + 2,5-Dioxopentanoate ⇌ 2 H+ + 2-Oxoglutarate + NADPH | cytosol | 1.2.1.3, 1.1.1.70 | NODE_4_length_220726_cov_371.739609_109329_111899 | -
Acetaldehyde:NAD+ oxidoreductase | H2O + NAD + Acetaldehyde → 2 H+ + NADH + Acetate | cytosol | 1.2.1.3, 1.1.1.70 | NODE_4_length_220726_cov_371.739609_109329_111899 | -
3-aminopropanal:NAD+ oxidoreductase | 2 H+ + NADH + beta-Alanine ⇌ H2O + NAD + 3-Aminopropanal | cytosol | 1.2.1.3, 1.1.1.70 | NODE_4_length_220726_cov_371.739609_109329_111899 | -
D-Glyceraldehyde:NAD+ oxidoreductase | H2O + NAD + D-Glyceraldehyde → 2 H+ + NADH + Glycerate | cytosol | 1.2.1.3, 1.1.1.70 | NODE_4_length_220726_cov_371.739609_109329_111899 | -
4-Aminobutyraldehyde:NAD+ oxidoreductase | H2O + NADP + 4-Aminobutanal → 2 H+ + NADPH + GABA | cytosol | 1.2.1.3, 1.1.1.70 | NODE_4_length_220726_cov_371.739609_109329_111899 | -
4-aminobutanal:NAD+ 1-oxidoreductase | H2O + NAD + 4-Aminobutanal → 2 H+ + NADH + GABA | cytosol | 1.2.1.3, 1.1.1.70 | NODE_4_length_220726_cov_371.739609_109329_111899 | -
Indole-3-acetaldehyde:NAD+ oxidoreductase | H2O + NAD + Indoleacetaldehyde ⇌ 2 H+ + NADH + Indoleacetate | cytosol | 1.2.1.3, 1.1.1.70 | NODE_4_length_220726_cov_371.739609_109329_111899 | -
2-Propyn-1-al:NAD+ oxidoreductase | H2O + NAD + 2-Propyn-1-al ⇌ 2 H+ + NADH + Propynoate | cytosol | 1.2.1.3, 1.1.1.70 | NODE_4_length_220726_cov_371.739609_109329_111899 | -
D-Glucuronolactone:NAD+ oxidoreductase | 2 H2O + NAD + Glucurone → 3 H+ + NADH + D-Glucarate | cytosol | 1.2.1.3, 1.1.1.70 | NODE_4_length_220726_cov_371.739609_109329_111899 | -
4-Trimethylammoniobutanal:NAD+ 1-oxidoreductase | H2O + NAD + 4-Trimethylammoniobutanal ⇌ 2 H+ + NADH + gamma-butyrobetaine | cytosol | 1.2.1.3, 1.1.1.70 | NODE_4_length_220726_cov_371.739609_109329_111899 | -
3,4-Dihydroxyphenylacetaldehyde:NAD+ oxidoreductase | H2O + NAD + Protocatechuatealdehyde ⇌ 2 H+ + NADH + Homoprotocatechuate | cytosol | 1.2.1.3, 1.1.1.70 | NODE_4_length_220726_cov_371.739609_109329_111899 | -
(S)-Methylmalonate semialdehyde:NAD+ oxidoreductase | H2O + NAD + 3-Oxo-2-methylpropanoate ⇌ 2 H+ + NADH + Methylmalonate | cytosol | 1.2.1.3, 1.1.1.70 | NODE_4_length_220726_cov_371.739609_109329_111899 | -
Imidazole acetaldehyde:NAD+ oxidoreductase | H2O + NAD + Imidazole acetaldehyde ⇌ 2 H+ + NADH + 4-Imidazoleacetate | cytosol | 1.2.1.3, 1.1.1.70 | NODE_4_length_220726_cov_371.739609_109329_111899 | -
3alpha,7alpha-Dihydroxy-5beta-cholestan-26-al:NAD+ oxidoreductase | H2O + NAD + 3alpha,7alpha-Dihydroxy-5beta-cholestan-26-al ⇌ 2 H+ + NADH + 3alpha,7alpha-Dihydroxy-5beta-cholestanate | cytosol | 1.2.1.3, 1.1.1.70 | NODE_4_length_220726_cov_371.739609_109329_111899 | -
3,4-Dihydroxymandelaldehyde:NAD+ oxidoreductase | H2O + NAD + 3,4-Dihydroxymandelaldehyde ⇌ 2 H+ + NADH + Dihydroxymandelic acid | cytosol | 1.2.1.3, 1.1.1.70 | NODE_4_length_220726_cov_371.739609_109329_111899 | -
3-Methoxy-4-hydroxyphenylglycolaldehyde:NAD+ oxidoreductase | H2O + NAD + 3-Methoxy-4-hydroxyphenylglycolaldehyde ⇌ 2 H+ + NADH + Vanillylmandelic acid | cytosol | 1.2.1.3, 1.1.1.70 | NODE_4_length_220726_cov_371.739609_109329_111899 | -
5-Hydroxyindoleacetaldehyde:NAD+ oxidoreductase | H2O + NAD + 5-Hydroxyindoleacetaldehyde ⇌ 2 H+ + NADH + 5-Hydroxyindoleacetate | cytosol | 1.2.1.3, 1.1.1.70 | NODE_4_length_220726_cov_371.739609_109329_111899 | -
N4-Acetylaminobutanal:NAD+ oxidoreductase | H2O + NAD + N4-Acetylaminobutanal ⇌ 2 H+ + NADH + 4-Acetamidobutanoate | cytosol | 1.2.1.3, 1.1.1.70 | NODE_4_length_220726_cov_371.739609_109329_111899 | -
Chloroacetaldehyde:NAD+ oxidoreductase | H2O + NAD + 2-Chloroethanal ⇌ 2 H+ + NADH + Chloroacetic acid | cytosol | 1.2.1.3, 1.1.1.70 | NODE_4_length_220726_cov_371.739609_109329_111899 | -
Aldehyde:NAD+ oxidoreductase | H2O + NAD + Perillaldehyde ⇌ 2 H+ + NADH + Perillic acid | cytosol | 1.2.1.3, 1.1.1.70 | NODE_4_length_220726_cov_371.739609_109329_111899 | -
1-octanal dehydrogenase (NAD+) | H2O + NAD + octanal ⇌ 2 H+ + NADH + octanoate | cytosol | 1.2.1.3, 1.1.1.70 | NODE_4_length_220726_cov_371.739609_109329_111899 | -
fatty aldehyde dehydrogenase | H2O + NAD + 1-Octanal ⇌ 2 H+ + NADH + octanoate | cytosol | 1.2.1.3, 1.1.1.70 | NODE_4_length_220726_cov_371.739609_109329_111899 | -
aldehyde dehydrogenase, putative / antiquitin, putative | H2O + NADP + Acetaldehyde → 2 H+ + NADPH + Acetate | cytosol | 1.2.1.3, 1.1.1.70 | NODE_4_length_220726_cov_371.739609_109329_111899 | -
3-Butyn-1-al:NAD+ oxidoreductase | H2O + NAD + 3-Butyn-1-al ⇌ 2 H+ + NADH + 3-Butynoate | cytosol | 1.2.1.3, 1.1.1.70 | NODE_4_length_220726_cov_371.739609_109329_111899 | -
ALDEHYDE DEHYDROGENASE | H2O + NAD + 2-Oxopropanal → Pyruvate + 2 H+ + NADH | cytosol | 1.2.1.3, 1.1.1.70 | NODE_4_length_220726_cov_371.739609_109329_111899 | -